Galactose metabolism in Flavobacterium johnsoniae UW101
Subsystem of KBase model GCF_000016645.1, a genome-scale metabolic model of Flavobacterium johnsoniae UW101. It holds 4 reactions and 5 genes.
The model file names no subsystems; reactions are grouped by the subsystem or pathway that their identifiers have in BiGG, VMH, KEGG or MetaCyc, so a group may be only a fragment of its pathway.

reaction | equation | compartment | EC | gene rule | PMID
rxn02314_c0: ATP:D-tagatose-6-phosphate 1-phosphotransferase | ATP + D-Tagatose 6-phosphate <-> ADP + H+ + D-Tagatose 1,6-biphosphate | cytosol | 2.7.1.11, 2.7.1.144, 2.7.1.56 | pfkA [FJOH_RS23710] | -
rxn00214_c0: UDPglucose 4-epimerase | UDP-glucose <-> UDP-galactose | cytosol | 5.1.3.2 | FJOH_RS01785 and galE [FJOH_RS08960] | -
rxn00355_c0: UTP:alpha-D-galactose-1-phosphate uridylyltransferase | UTP + D-Galactose 1-phosphate <-> PPi + UDP-galactose | cytosol | 2.7.7.10 | FJOH_RS05790 | -
rxn00808_c0: ATP:D-galactose 1-phosphotransferase | ATP + Galactose <-> ADP + H+ + D-Galactose 1-phosphate | cytosol | 2.7.1.6 | galK [FJOH_RS05795] | -